Pathway: Naphthalene degradation - Actinoplanes sp. OR16
KEGG pathway acte00626
Organism: Actinoplanes sp. OR16 (Prokaryotes > Bacteria > Actinomycetota > Actinoplanes)
Genes are placed on KEGG's reference pathway by orthology. The organism may not use every step.
Only part of this genome's gene assignments is listed here.
Class: Metabolism > Xenobiotics biodegradation and metabolism

Reactions
1-Hydroxymethylnaphthalene => 1-Naphthaldehyde. 1-Hydroxymethylnaphthalene + NAD+ <=> 1-Naphthaldehyde + NADH + H+ (R06917, EC 1.1.1.1). Catalysed by S-(hydroxymethyl)glutathione dehydrogenase / alcohol dehydrogenase: ACTI_13960, ACTI_73810; acetaldehyde dehydrogenase / alcohol dehydrogenase: adhE (ACTI_28040); alcohol dehydrogenase, propanol-preferring: ACTI_84080.
(2-Naphthyl)methanol => 2-Naphthaldehyde. (2-Naphthyl)methanol + NAD+ <=> 2-Naphthaldehyde + NADH + H+ (R06927, EC 1.1.1.1). Catalysed by S-(hydroxymethyl)glutathione dehydrogenase / alcohol dehydrogenase: ACTI_13960, ACTI_73810; acetaldehyde dehydrogenase / alcohol dehydrogenase: adhE; alcohol dehydrogenase, propanol-preferring: ACTI_84080.
